Methane metabolism in Campylobacter jejuni subsp. jejuni (strain IA3902)
Subsystem of Path2Models BMID000000142113, a genome-scale metabolic model of Campylobacter jejuni subsp. jejuni (strain IA3902). It holds 23 reactions and 19 genes.
The model assigns no subsystems; reactions are grouped by the KEGG pathway of their KEGG reaction, so a group may be only a fragment of its pathway. Arrows are two-way because the pipeline did not curate directions.

1. D-fructose-1,6-bisphosphate D-glyceraldehyde-3-phosphate-lyase (glycerone-phosphate-forming) (MNXR2184_i), EC 4.1.2.13
   D-fructofuranose 1,6-bisphosphate(4-) <=> D-glyceraldehyde 3-phosphate + glycerone phosphate  (intracellular)
   Genes: CJSA_0565
   KEGG R01068, R01070

2. D-Fructose-1,6-bisphosphate 1-phosphohydrolase (MNXR39683_i), EC 3.1.3.11
   H2O + D-fructofuranose 1,6-bisphosphate(4-) <=> beta-D-fructofuranose 6-phosphate(2-) + phosphate  (intracellular)
   Genes: CJSA_0795
   KEGG R00762, R04780

3. ATP:D-fructose-6-phosphate 1-phosphotransferase (MNXR39694_i), EC 2.7.1.11
   H(+) + D-fructofuranose 1,6-bisphosphate(4-) + ADP <=> ATP + beta-D-fructofuranose 6-phosphate(2-)  (intracellular)
   Genes: CJSA_0795
   KEGG R00756, R04779

4. 3-Phosphoserine:2-oxoglutarate aminotransferase (MNXR32268_i), EC 2.6.1.52
   2-oxoglutarate + O-phospho-L-serine <=> 3-phospho-hydroxypyruvate + L-glutamate  (intracellular)
   Genes: CJSA_0300
   KEGG R04173

5. 3-Phospho-D-glycerate:NAD+ 2-oxidoreductase (MNXR4184_i), EC 1.1.1.95
   H(+) + NADH(2-) + 3-phospho-hydroxypyruvate <=> 3-phospho-D-glycerate + NAD(+)  (intracellular)
   Genes: CJSA_0837
   KEGG R01513

6. 2-Phospho-D-glycerate 2,3-phosphomutase (MNXR4195_i), EC 5.4.2.1, 5.4.2.4
   3-phospho-D-glycerate <=> 2-phospho-D-glycerate  (intracellular)
   Genes: CJSA_0406
   KEGG R01518

7. 2-phospho-D-glycerate hydro-lyase (phosphoenolpyruvate-forming) (MNXR1898_i), EC 4.2.1.11
   H2O + phosphoenolpyruvate <=> 2-phospho-D-glycerate  (intracellular)
   Genes: CJSA_1583
   KEGG R00658

8. (S)-malate:NAD+ oxidoreductase (MNXR3464_i), EC 1.1.1.299, 1.1.1.37, 1.1.1.38
   H(+) + NADH(2-) + oxaloacetate <=> NAD(+) + (S)-malate  (intracellular)
   Genes: CJSA_0499
   KEGG R00342

9. Formate:NAD+ oxidoreductase (MNXR2200_i), EC 1.2.1.2
   formate + NAD(+) <=> NADH(2-) + CO(2)  (intracellular)
   Genes: CJSA_1431 or CJSA_1432 or CJSA_1433
   KEGG R00519

10. phosphate:oxaloacetate carboxy-lyase (adding phosphate;phosphoenolpyruvate-forming) (MNXR4381_i), EC 4.1.1.31
   H(+) + oxaloacetate + phosphate <=> CO(2) + H2O + phosphoenolpyruvate  (intracellular)
   Genes: CJSA_0877
   KEGG R00345

11. pyruvate:ferredoxin 2-oxidoreductase (CoA-acetylating) (MNXR56605_i), EC 1.2.7.-, 1.2.7.1
   H(+) + CO(2) + reduced ferredoxin + acetyl-CoA(4-) <=> CoA + oxidized ferredoxin + pyruvate  (intracellular)
   Genes: CJSA_1399
   KEGG R01196

12. ATP:pyruvate,water phosphotransferase (MNXR4414_i), EC 2.7.9.2
   H2O + pyruvate + ATP <=> 2 H(+) + AMP + phosphoenolpyruvate + phosphate  (intracellular)
   Genes: CJSA_0365
   KEGG R00199

13. formate:NADP+ oxidoreductase (MNXR6148_i), EC 1.2.1.2, 1.2.1.43
   formate + NADP(+) <=> CO(2) + NADPH  (intracellular)
   Genes: CJSA_1431 or CJSA_1432 or CJSA_1433
   KEGG R00134

14. methanol:NAD+ oxidoreductase (MNXR640_i), EC 1.1.1.244
   H(+) + NADH(2-) + formaldehyde <=> methanol + NAD(+)  (intracellular)
   Genes: CJSA_1319
   KEGG R00605

15. Methanol:oxygen oxidereductase (MNXR10335_i), EC 1.1.3.13
   hydrogen peroxide + formaldehyde <=> methanol + dioxygen  (intracellular)
   Genes: CJSA_1319
   KEGG R00608

16. methanol:ferricytochrome-c oxidoreductase (MNXR14745_i), EC 1.1.2.7
   2 H(+) + 2 ferrocytochrome c + formaldehyde <=> methanol + 2 ferricytochrome c  (intracellular)
   Genes: CJSA_1319
   KEGG R01146

17. O-phospho-L-serine phosphohydrolase (MNXR4486_i), EC 3.1.3.2, 3.1.3.26, 3.1.3.3, 3.1.3.8
   H2O + O-phospho-L-serine <=> L-serine + phosphate  (intracellular)
   Genes: CJSA_0258
   KEGG R00582

18. 5,10-Methylenetetrahydrofolate:glycine hydroxymethyltransferase (MNXR2619_i), EC 2.1.2.1
   (6R)-5,10-methylenetetrahydrofolate + H2O + glycine <=> L-serine + (6S)-5,6,7,8-tetrahydrofolate  (intracellular)
   Genes: CJSA_0375
   KEGG R00945

19. 5,10-methylenetetrahydromethanopterin:glycine hydroxymethyltransferase (MNXR18595_i), EC 2.1.2.-, 2.1.2.1
   H2O + glycine + 5,10-methylenetetrahydromethanopterin(3-) <=> L-serine + 5,6,7,8-tetrahydromethanopterin(3-)  (intracellular)
   Genes: CJSA_0375
   KEGG R09099

20. L-Serine:glyoxylate aminotransferase (MNXR5465_i), EC 2.6.1.45
   L-serine + glyoxylate <=> glycine + 3-hydroxypyruvate  (intracellular)
   Genes: CJSA_0375
   KEGG R00588

21. acetyl-CoA:phosphate acetyltransferase (MNXR4502_i), EC 2.3.1.8
   CoA + acetyl phosphate(2-) <=> acetyl-CoA(4-) + phosphate  (intracellular)
   Genes: CJSA_0652
   KEGG R00230

22. Acetate:CoA ligase (AMP-forming) (MNXR453_i), EC 6.2.1.1
   diphosphate(3-) + AMP + acetyl-CoA(4-) <=> CoA + acetate + ATP  (intracellular)
   Genes: CJSA_1453
   KEGG R00235

23. ATP:acetate phosphotransferase (MNXR390_i), EC 2.7.2.1, 2.7.2.15
   acetyl phosphate(2-) + ADP <=> acetate + ATP  (intracellular)
   Genes: CJSA_0653
   KEGG R00315